Gut microbiome atlas model msp_1747: Reactions with no subsystem (part 2 of 3)
Organism: Faecalicatena fissicatena (metagenomic species pangenome msp_1747)
595 reactions.

173. fatty-acid-CoA ligase (tetradecenoate transport via vectoral Co-A coupling) (rxn08451), EC 6.2.1.3
   ATP + CoA + H+ + tetradecenoate => PPi + AMP + Tetradecenoyl-CoA  (cytosol)

174. Lysophospholipase L2 (2-acylglycerophosphoglycerol, n-C14:1) (rxn08847), EC 3.1.1.5
   H2O + 2-Acyl-sn-glycero-3-phosphoglycerol tetradec-7-enoyl => H+ + Glycerophosphoglycerol + tetradecenoate  (cytosol)

175. Phospholipase A2 (phosphatidylglycerol, n-C14:1) (periplasm) (rxn09160), EC 3.1.1.4
   H2O + Phosphatidylglycerol ditetradec-7-enoyl => H+ + tetradecenoate + 1-Acyl-sn-glycero-3-phosphoglycerol tetradec-7-enoyl  (cytosol)

176. Lysophospholipase L1 (2-acylglycerophosphoglycerol, n-C14:1) (periplasm) (rxn08812), EC 3.1.1.5
   H2O + 1-Acyl-sn-glycero-3-phosphoglycerol tetradec-7-enoyl => H+ + Glycerophosphoglycerol + tetradecenoate  (cytosol)

177. Lysophospholipase L2 (2-acylglycerophosphoethanolamine, n-C14:1) (rxn08840), EC 3.1.1.5
   H2O + 2-Acyl-sn-glycero-3-phosphoethanolamine tetradec-7-enoyl => H+ + Glycerophosphoethanolamine + tetradecenoate  (cytosol)

178. Phospholipase A2 (phosphatidylethanolamine, n-C14:1) (periplasm) (rxn09153), EC 3.1.1.4
   H2O + phosphatidylethanolamine ditetradec-7-enoyl => H+ + tetradecenoate + 1-Acyl-sn-glycero-3-phosphoethanolamine tetradec-7-enoyl  (cytosol)

179. Lysophospholipase L1 (2-acylglycerophosphoethanolamine, n-C14:1) (periplasm) (rxn08805), EC 3.1.1.5
   H2O + 1-Acyl-sn-glycero-3-phosphoethanolamine tetradec-7-enoyl => H+ + Glycerophosphoethanolamine + tetradecenoate  (cytosol)

180. CDP-diacylglycerol synthetase (n-C18:1) (rxn08312), EC 2.7.7.41
   CTP + 1,2-dioctadec-11-enoyl-sn-glycerol 3-phosphate <=> PPi + CDP-1,2-dioctadec-11-enoylglycerol  (cytosol)

181. Phospholipase A1 (phosphatidate, n-C18:1) (periplasm) (rxn09129), EC 3.1.1.32
   H2O + 1,2-dioctadec-11-enoyl-sn-glycerol 3-phosphate => H+ + octadecenoate + 2-octadec-11-enoyl-sn-glycerol 3-phosphate  (cytosol)

182. Lysophospholipase L2 (2-acylglycerophosphotidate, n-C18:1) (rxn08823), EC 3.1.1.5
   H2O + 2-octadec-11-enoyl-sn-glycerol 3-phosphate => H+ + Glycerol-3-phosphate + octadecenoate  (cytosol)

183. Phospholipase A2 (phosphatidate, n-C18:1) (periplasm) (rxn09150), EC 3.1.1.4
   H2O + 1,2-dioctadec-11-enoyl-sn-glycerol 3-phosphate => H+ + octadecenoate + 1-octadec-11-enoyl-sn-glycerol 3-phosphate  (cytosol)

184. fatty-acyl-ACP hydrolase (rxn09455), EC 3.1.2.14
   H2O + Octadecenoyl-ACP => H+ + ACP + octadecenoate  (cytosol)

185. CDP-diacylglycerol synthetase (n-C16:1) (rxn08310), EC 2.7.7.41
   CTP + 1,2-dihexadec-9-enoyl-sn-glycerol 3-phosphate <=> PPi + CDP-1,2-dihexadec-9-enoylglycerol  (cytosol)

186. Phospholipase A1 (phosphatidate, n-C16:1) (periplasm) (rxn09127), EC 3.1.1.32
   H2O + 1,2-dihexadec-9-enoyl-sn-glycerol 3-phosphate => H+ + hexadecenoate + 2-hexadec-9-enoyl-sn-glycerol 3-phosphate  (cytosol)

187. Lysophospholipase L2 (2-acylglycerophosphotidate, n-C16:1) (rxn08821), EC 3.1.1.5
   H2O + 2-hexadec-9-enoyl-sn-glycerol 3-phosphate => H+ + Glycerol-3-phosphate + hexadecenoate  (cytosol)

188. Phospholipase A2 (phosphatidate, n-C16:1) (periplasm) (rxn09148), EC 3.1.1.4
   H2O + 1,2-dihexadec-9-enoyl-sn-glycerol 3-phosphate => H+ + hexadecenoate + 1-hexadec-9-enoyl-sn-glycerol 3-phosphate  (cytosol)

189. fatty-acyl-ACP hydrolase (rxn08437), EC 3.1.2.14
   H2O + Hexadecenoyl-ACP => H+ + ACP + hexadecenoate  (cytosol)

190. CDP-diacylglycerol synthetase (n-C14:1) (rxn08308), EC 2.7.7.41
   CTP + 1,2-ditetradec-7-enoyl-sn-glycerol 3-phosphate <=> PPi + CDP-1,2-ditetradec-7-enoylglycerol  (cytosol)

191. Phospholipase A1 (phosphatidate, n-C14:1) (periplasm) (rxn09125), EC 3.1.1.32
   H2O + 1,2-ditetradec-7-enoyl-sn-glycerol 3-phosphate => H+ + tetradecenoate + 2-tetradec-7-enoyl-sn-glycerol 3-phosphate  (cytosol)

192. Lysophospholipase L2 (2-acylglycerophosphotidate, n-C14:1) (rxn08819), EC 3.1.1.5
   H2O + 2-tetradec-7-enoyl-sn-glycerol 3-phosphate => H+ + Glycerol-3-phosphate + tetradecenoate  (cytosol)

193. Phospholipase A2 (phosphatidate, n-C14:1) (periplasm) (rxn09146), EC 3.1.1.4
   H2O + 1,2-ditetradec-7-enoyl-sn-glycerol 3-phosphate => H+ + tetradecenoate + 1-tetradec-7-enoyl-sn-glycerol 3-phosphate  (cytosol)

194. fatty-acyl-ACP hydrolase (rxn08435), EC 3.1.2.14
   H2O + Tetradecenoyl-ACP => H+ + ACP + tetradecenoate  (cytosol)

195. Lysophospholipase L1 (2-acylglycerophosphotidate, n-C14:0) (periplasm) (rxn08797), EC 3.1.1.5
   H2O + 1-tetradecanoyl-sn-glycerol 3-phosphate => H+ + Glycerol-3-phosphate + Myristic acid  (cytosol)

196. myristoyl-1-acylglycerol-3-phosphate O-acyltransferase (rxn10212), EC 2.3.1.51
   Myristoyl-CoA + 1-tetradecanoyl-sn-glycerol 3-phosphate => CoA + 1,2-ditetradecanoyl-sn-glycerol 3-phosphate  (cytosol)

197. CDP-diacylglycerol synthetase (n-C14:0) (rxn08307), EC 2.7.7.41
   CTP + 1,2-ditetradecanoyl-sn-glycerol 3-phosphate <=> PPi + CDP-1,2-ditetradecanoylglycerol  (cytosol)

198. Phospholipase A1 (phosphatidate, n-C14:0) (periplasm) (rxn09124), EC 3.1.1.32
   H2O + 1,2-ditetradecanoyl-sn-glycerol 3-phosphate => H+ + Myristic acid + 2-tetradecanoyl-sn-glycerol 3-phosphate  (cytosol)

199. Lysophospholipase L2 (2-acylglycerophosphotidate, n-C14:0) (rxn08818), EC 3.1.1.5
   H2O + 2-tetradecanoyl-sn-glycerol 3-phosphate => H+ + Glycerol-3-phosphate + Myristic acid  (cytosol)

200. Phospholipase A2 (phosphatidate, n-C14:0) (periplasm) (rxn09145), EC 3.1.1.4
   H2O + 1,2-ditetradecanoyl-sn-glycerol 3-phosphate => H+ + Myristic acid + 1-tetradecanoyl-sn-glycerol 3-phosphate  (cytosol)

201. CDP-diacylglycerol synthetase (n-C12:0) (rxn08306), EC 2.7.7.41
   CTP + 1,2-didodecanoyl-sn-glycerol 3-phosphate <=> PPi + CDP-1,2-didodecanoylglycerol  (cytosol)

202. Phospholipase A1 (phosphatidate, n-C12:0) (periplasm) (rxn09123), EC 3.1.1.32
   H2O + 1,2-didodecanoyl-sn-glycerol 3-phosphate => H+ + ddca + 2-dodecanoyl-sn-glycerol 3-phosphate  (cytosol)

203. Lysophospholipase L2 (2-acylglycerophosphotidate, n-C12:0) (rxn08817), EC 3.1.1.5
   H2O + 2-dodecanoyl-sn-glycerol 3-phosphate => H+ + Glycerol-3-phosphate + ddca  (cytosol)

204. Phospholipase A2 (phosphatidate, n-C12:0) (periplasm) (rxn09144), EC 3.1.1.4
   H2O + 1,2-didodecanoyl-sn-glycerol 3-phosphate => H+ + ddca + 1-dodecanoyl-sn-glycerol 3-phosphate  (cytosol)

205. Lysophospholipase L2 (2-acylglycerophosphoglycerol, n-C12:0) (rxn08845), EC 3.1.1.5
   H2O + 2-Acyl-sn-glycero-3-phosphoglycerol dodecanoyl => H+ + ddca + Glycerophosphoglycerol  (cytosol)

206. Phospholipase A2 (phosphatidylglycerol, n-C12:0) (periplasm) (rxn09158), EC 3.1.1.4
   H2O + Phosphatidylglycerol didodecanoyl => H+ + ddca + 1-Acyl-sn-glycero-3-phosphoglycerol dodecanoyl  (cytosol)

207. Lysophospholipase L1 (2-acylglycerophosphoglycerol, n-C12:0) (periplasm) (rxn08810), EC 3.1.1.5
   H2O + 1-Acyl-sn-glycero-3-phosphoglycerol dodecanoyl => H+ + ddca + Glycerophosphoglycerol  (cytosol)

208. Lysophospholipase L2 (2-acylglycerophosphoethanolamine, n-C12:0) (rxn08838), EC 3.1.1.5
   H2O + 2-Acyl-sn-glycero-3-phosphoethanolamine dodecanoyl => H+ + Glycerophosphoethanolamine + ddca  (cytosol)

209. Phospholipase A2 (phosphatidylethanolamine, n-C12:0) (periplasm) (rxn09151), EC 3.1.1.4
   H2O + phosphatidylethanolamine didodecanoyl => H+ + ddca + 1-Acyl-sn-glycero-3-phosphoethanolamine dodecanoyl  (cytosol)

210. Lysophospholipase L1 (2-acylglycerophosphoethanolamine, n-C12:0) (periplasm) (rxn08803), EC 3.1.1.5
   H2O + 1-Acyl-sn-glycero-3-phosphoethanolamine dodecanoyl => H+ + Glycerophosphoethanolamine + ddca  (cytosol)

211. biotin-carboxyl-carrier-protein:carbon-dioxide ligase (ADP-forming) (rxn06672), EC 6.3.4.14
   ATP + H2CO3 + Holo-[carboxylase] <=> ADP + Phosphate + H+ + Carboxybiotin-carboxyl-carrier protein  (cytosol)

212. D-glucose O-acetyltransferase (rxn08607), EC 2.3.1.79
   Acetyl-CoA + D-Glucose => CoA + 6-Acetyl-D-glucose  (cytosol)

213. Acetyl-CoA:histone acetyltransferase (rxn11984), EC 2.3.1.48
   Acetyl-CoA + Histone-L-lysine => CoA + Acetylhistone  (cytosol)

214. 10-Formyltetrahydrofolate:L-glutamate ligase (ADP-forming) (rxn01210), EC 6.3.2.12, 6.3.2.17
   ATP + L-Glutamate + 10-Formyltetrahydrofolate => ADP + Phosphate + H+ + 10-Formyl-THF-L-glutamate  (cytosol)

215. 10-Formyltetrahydrofolyl L-glutamate:L-glutamate gamma-ligase (rxn06882), EC 6.3.2.17
   ATP + L-Glutamate + 10-Formyl-THF-L-glutamate => ADP + Phosphate + H+ + 10-Formyl-THF-polyglutamate  (cytosol)

216. 4-Hydroxy-L-glutamate:2-oxoglutarate aminotransferase (rxn02339), EC 2.6.1.23, 2.6.1.1
   2-Oxoglutarate + 4-Hydroxy-L-glutamate <=> L-Glutamate + 4-Hydroxy-2-oxoglutarate  (cytosol)

217. (5-Glutamyl)-peptide:amino-acid 5-glutamyltransferase (rxn02792), EC 2.3.2.2
   L-Glutamate + H+ + L-3-Cyanoalanine => H2O + CO2 + gamma-Glutamyl-3-aminopropiononitrile  (cytosol)

218. L-Glutamate:ferredoxin oxidoreductase (transaminating) (rxn05760), EC 1.4.7.1
   2 L-Glutamate + Oxidizedferredoxin <=> 2-Oxoglutarate + L-Glutamine + 2 H+ + Reducedferredoxin  (cytosol)

219. Oxalosuccinate:NADP+ oxidoreductase (decarboxylating) (rxn05794), EC 1.1.1.42
   NADPH + CO2 + 2-Oxoglutarate => NADP + 2 H+ + Oxalosuccinate  (cytosol)

220. 2-oxoglutarate synthase (rev) (rxn05939), EC 1.2.7.3
   CO2 + H+ + Succinyl-CoA + Reducedferredoxin <=> CoA + 2-Oxoglutarate + Oxidizedferredoxin  (cytosol)

221. rxn11732, EC 1.1.1.95
   NADH + 2-Oxoglutarate + H+ => NAD + 2-Hydroxyglutarate  (cytosol)

222. D-Lysine:2-oxoglutarate aminotransferase (rxn11943), EC 2.6.1.21
   2-Oxoglutarate + D-Lysine <=> L-Glutamate + 2-Oxo-6-aminocaproate  (cytosol)

223. (5-Glutamyl)-peptide:amino-acid 5-glutamyltransferase (rxn06528), EC 2.3.2.2
   H2O + R-S-Glutathione <=> L-Glutamate + R-S-Alanylglycine  (cytosol)

224. Reduced ferredoxin:H+ oxidoreductase (rxn05759), EC 1.12.7.2
   2 Oxidizedferredoxin + H2 => 2 H+ + 2 Reducedferredoxin  (cytosol)

225. Ferredoxin:NADP+ oxidoreductase (rxn05937), EC 1.18.1.2
   NADP + H+ + Reducedferredoxin <=> NADPH + Oxidizedferredoxin  (cytosol)

226. 2-oxobutanoate:ferredoxin 2-oxidoreductase (CoA-propionylating) (rxn05940), EC 1.2.7.1, 1.2.7.2
   CoA + 2-Oxobutyrate + Oxidizedferredoxin <=> CO2 + H+ + Propionyl-CoA + Reducedferredoxin  (cytosol)

227. 3-(indol-3-yl)pyruvate:ferredoxin oxidoreductase (rxn07193), EC 1.2.7.8
   CO2 + H+ + S-2-(Indol-3-yl)acetyl-CoA + Reducedferredoxin => CoA + Indolepyruvate + Oxidizedferredoxin  (cytosol)

228. rxn04286
   dTDP-4-oxo-6-deoxy-D-glucose <=> dTDP-3-oxo-6-deoxy-D-glucose  (cytosol)

229. Phosphoenolpyruvate:protein-L-histidine N-pros-phosphotransferase (rxn06200), EC 2.7.3.9
   Pyruvate + H+ + Protein N-pros-phosphohistidine => Phosphoenolpyruvate + Protein histidine  (cytosol)

230. CTP:pyruvate O2-phosphotransferase (rxn00411), EC 2.7.1.40
   Phosphoenolpyruvate + CDP => Pyruvate + CTP  (cytosol)

231. PDH2 (rxn10951), EC 1.2.7.1
   CoA + Pyruvate + FMN + H+ => CO2 + Acetyl-CoA + FMNH2  (cytosol)

232. TMDSf (rxn11007), EC 2.1.1.45
   5-10-Methylenetetrahydrofolate + dUMP + FMNH2 <=> FMN + Tetrahydrofolate + dTMP  (cytosol)

233. 5,6,7,8-Tetrahydrofolate:NAD+ oxidoreductase (rxn00685), EC 1.5.1.3
   NAD + Tetrahydrofolate => NADH + 3 H+ + Folate  (cytosol)

234. 5,6,7,8-Tetrahydrofolate:NADP+ oxidoreductase (rxn00687), EC 1.5.1.3
   NADP + Tetrahydrofolate => NADPH + 3 H+ + Folate  (cytosol)

235. 4-oxalcitromalate aldolase (rxn12707), EC 4.1.3.17
   4-oxalcitromalate <=> Pyruvate + Oxaloacetate  (cytosol)

236. rxn90004, EC 2.7.1.40
   Pyruvate + dCTP <=> Phosphoenolpyruvate + dCDP  (cytosol)

237. UTP:pyruvate O2-phosphotransferase (rxn00460), EC 2.7.1.40
   UDP + Phosphoenolpyruvate => Pyruvate + UTP  (cytosol)

238. rxn90005, EC 2.7.1.40
   Pyruvate + TTP <=> Phosphoenolpyruvate + dTDP  (cytosol)

239. ITP:pyruvate O2-phosphotransferase (rxn00517), EC 2.7.1.40
   Phosphoenolpyruvate + IDP => Pyruvate + ITP  (cytosol)

240. ITP:D-fructose-6-phosphate 1-phosphotransferase (rxn00557), EC 2.7.1.11
   ITP + D-fructose-6-phosphate => IDP + D-fructose-1,6-bisphosphate  (cytosol)

241. adentylate kinase (ITP) (rxn08067), EC 2.7.4.3
   AMP + ITP <=> ADP + IDP  (cytosol)

242. ITP:Sedoheptulose 7-phosphate 1-phosphotransferase (rxn01348), EC 2.7.1.11
   ITP + Sedoheptulose7-phosphate => IDP + Sedoheptulose 1,7-bisphosphate  (cytosol)

243. UTP:D-fructose-6-phosphate 1-phosphotransferase (rxn00556), EC 2.7.1.11
   UTP + D-fructose-6-phosphate => UDP + D-fructose-1,6-bisphosphate  (cytosol)

244. UTP:Sedoheptulose 7-phosphate 1-phosphotransferase (rxn01347), EC 2.7.1.11
   UTP + Sedoheptulose7-phosphate => UDP + Sedoheptulose 1,7-bisphosphate  (cytosol)

245. mevalonate kinase (utp) (rxn09614), EC 2.7.1.36
   UTP + Mevalonic acid => UDP + 5-phosphomevalonate  (cytosol)

246. L-aspartate:NAD+ oxidoreductase (deaminating) (rxn04952), EC 1.4.1.21
   NADH + NH3 + Oxaloacetate + H+ => H2O + NAD + L-Aspartate  (cytosol)

247. L-aspartate:NADP+ oxidoreductase (deaminating) (rxn04953), EC 1.4.1.21
   NADPH + NH3 + Oxaloacetate + H+ => H2O + NADP + L-Aspartate  (cytosol)

248. CTP:D-fructose-6-phosphate 1-phosphotransferase (rxn00554), EC 2.7.1.11
   CTP + D-fructose-6-phosphate => CDP + D-fructose-1,6-bisphosphate  (cytosol)

249. CTP:Sedoheptulose 7-phosphate 1-phosphotransferase (rxn01346), EC 2.7.1.11
   CTP + Sedoheptulose7-phosphate => CDP + Sedoheptulose 1,7-bisphosphate  (cytosol)

250. CTP:N-acylneuraminate cytidylyltransferase (rxn01892), EC 2.7.7.43
   CTP + N-Acylneuraminate => PPi + CMP-N-acylneuraminate  (cytosol)

251. ribonucleoside-triphosphate reductase (CTP) (flavodoxin) (rxn09237)
   CTP + flavodoxin (reduced) <=> H2O + dCTP + flavodoxin (oxidized)  (cytosol)

252. flavodoxin reductase (NADPH) (rxn08519), EC 1.18.1.2
   NADPH + H+ + flavodoxin (oxidized) <=> NADP + flavodoxin (reduced)  (cytosol)

253. ribonucleoside-triphosphate reductase (ATP) (flavodoxin) (rxn09235)
   ATP + flavodoxin (reduced) <=> H2O + dATP + flavodoxin (oxidized)  (cytosol)

254. rxn90003, EC 2.7.2.3
   H+ + dATP + 3-Phosphoglycerate <=> dADP + 1,3-Bisphospho-D-glycerate  (cytosol)

255. rxn90002, EC 2.7.2.3
   H+ + 3-Phosphoglycerate + dGTP <=> 1,3-Bisphospho-D-glycerate + dGDP  (cytosol)

256. phosphopantothenate-cysteine ligase (rxn10003), EC 6.3.2.5
   CTP + L-Cysteine + 4-phosphopantothenate => Phosphate + H+ + CDP + (R)-4'-Phosphopantothenoyl-L-cysteine  (cytosol)

257. (S)-2-Aceto-2-hydroxybutanoate pyruvate-lyase (carboxylating) (rxn03194), EC 2.2.1.6
   2-Oxobutyrate + 2-Hydroxyethyl-ThPP => TPP + 2-Aceto-2-hydroxybutanoate  (cytosol)

258. D-xylulose-5-phosphate:thiamin diphosphate (rxn04676), EC 2.2.1.1, 2.2.1.3
   TPP + D-Xylulose5-phosphate <=> Glyceraldehyde3-phosphate + 2-(1,2-Dihydroxyethyl)-TPP  (cytosol)

259. D-Sedoheptulose-7-phosphate:thiamin diphosphate (rxn04678), EC 2.2.1.1
   TPP + Sedoheptulose7-phosphate <=> ribose-5-phosphate + 2-(1,2-Dihydroxyethyl)-TPP  (cytosol)

260. Acetamide amidohydrolase (rxn00231), EC 3.5.1.4
   H2O + Acetamide => NH3 + Acetate  (cytosol)

261. Acetyl-CoA:glycine C-acetyltransferase (rxn00273), EC 2.3.1.29
   CoA + 2-Amino-acetoacetate => Acetyl-CoA + Glycine  (cytosol)

262. thiazole phosphate synthesis (xylulose 5-phosphate), yeast-specific (rxn09631)
   Glycine + H+ + L-Cysteine + D-Xylulose5-phosphate + O-Acetyl-L-homoserine => 3 H2O + CO2 + NH3 + Pyruvate + Acetate + GABA + 4-Methyl-5--2-phosphoethyl-thiazole  (cytosol)

263. acetyl-phosphate ammonia:thioredoxin disulfide (rxn11676), EC 1.21.4.2
   Phosphate + Glycine + 2 H+ + trdrd => H2O + NH3 + Acetylphosphate + trdox  (cytosol)

264. acetyl-phosphate methylamine:thioredoxin disulfide (rxn11677), EC 1.21.4.3
   H2O + Methanamine + Acetylphosphate + trdox <=> Phosphate + 2 H+ + Sarcosine + trdrd  (cytosol)

265. APSPTi (rxn05256), EC 1.8.4.10
   APS + trdrd => AMP + Sulfite + trdox  (cytosol)

266. peptide-L-methionine:thioredoxin-disulfide S-oxidoreductase (rxn06595), EC 1.8.4.11
   H2O + trdox + Peptide-L-methionine <=> trdrd + Peptide-L-methionine (S)-S-oxide  (cytosol)

267. cysteine synthase (Thiosulfate) (rxn05733), EC 4.2.99.8, 2.5.1.47, 2.5.1.49
   H2S2O3 + O-Acetyl-L-serine + trdrd => Acetate + Sulfite + L-Cysteine + trdox  (cytosol)

268. L-methionine:thioredoxin-disulfide S-oxidoreductase (rxn07437), EC 1.8.4.11, 1.8.4.13
   H2O + L-Methionine + trdox <=> trdrd + L-Methionine (S)-S-oxide  (cytosol)

269. 2'-Deoxyribonucleoside diphosphate:oxidized-thioredoxin (rxn06641), EC 1.17.4.1
   trdrd + Ribonucleoside diphosphate => H2O + 2'-Deoxyribonucleoside diphosphate + trdox  (cytosol)

270. 2'-Deoxyribonucleoside triphosphate:oxydized-thioredoxin (rxn06648), EC 1.17.4.2
   Ribonucleoside triphosphate + trdrd => H2O + 2'-Deoxyribonucleoside triphosphate + trdox  (cytosol)

271. acetyl-phosphate trimethylamine:thioredoxin disulfide (rxn11678), EC 1.21.4.4
   Phosphate + 2 H+ + BET + trdrd => H2O + Acetylphosphate + (CH3)3N + trdox  (cytosol)

272. ATP:D-fructose 6-phosphotransferase (rxn00547), EC 2.7.1.1, 2.7.1.4
   ATP + D-Fructose => ADP + D-fructose-6-phosphate  (cytosol)

273. Pyrophosphate:D-fructose-6-phosphate 1-phosphotransferase (rxn00551), EC 2.7.1.90
   PPi + D-fructose-6-phosphate => Phosphate + H+ + D-fructose-1,6-bisphosphate  (cytosol)

274. D-Glucose-6-phosphate ketol-isomerase (rxn00558), EC 5.3.1.9
   D-glucose-6-phosphate <=> D-fructose-6-phosphate  (cytosol)

275. D-Mannose-6-phosphate ketol-isomerase (rxn00559), EC 5.3.1.8
   D-mannose-6-phosphate <=> D-fructose-6-phosphate  (cytosol)

276. ADP:D-fructose-6-phosphate 1-phosphotransferase (rxn04043), EC 2.7.1.146
   ADP + D-fructose-6-phosphate => AMP + D-fructose-1,6-bisphosphate  (cytosol)

277. trans-1,2-dihydrobenzene-1,2-diol:NADP+ oxidoreductase (rxn00585), EC 1.3.1.20
   NADP + trans-1,2-Dihydrobenzene-1,2-diol => NADPH + H+ + Catechol  (cytosol)

278. 1L-myo-Inositol-1-phosphate lyase (isomerizing) (rxn00609), EC 5.5.1.4
   Inositol 1-phosphate <=> D-glucose-6-phosphate  (cytosol)

279. Glycerophosphodiester glycerophosphohydrolase (rxn00622), EC 3.1.4.46
   H2O + Glycerophosphodiester => Alcohol + Glycerol-3-phosphate  (cytosol)

280. thiol-containing-reductant:hydroperoxide oxidoreductase (rxn12013), EC 1.11.1.15
   H2O + Alcohol + R-S-S-R => 2 RSH + ROOH  (cytosol)

281. thiol-containing-reductant:hydroperoxide oxidoreductase (rxn07199), EC 1.11.1.15
   2 RSH + ROOH <=> H2O + ROH + R-S-S-R  (cytosol)

282. Glycerone phosphate phosphohydrolase (alkaline optimum) (rxn00743), EC 3.1.3.1
   H2O + Glycerone-phosphate => Phosphate + H+ + Glycerone  (cytosol)

283. Dethiobiotin:sulfur sulfurtransferase (rxn00796), EC 2.8.1.6
   2 S + Dethiobiotin => BIOT + H2S  (cytosol)

284. Biotin:apo-[acetyl-CoA:carbondioxide ligase (ADP-forming)] ligase (rxn06726), EC 6.3.4.15
   ATP + H+ + BIOT + Apo-[acetyl-CoA carboxylase] => PPi + AMP + Holo-[acetyl-CoA carboxylase]  (cytosol)

285. protein N6-(octanoyl)lysine:sulfur sulfurtransferase (rxn07581), EC 2.8.1.8
   2 S-Adenosyl-L-methionine + 2 H2S + Protein N6-(octanoyl)lysine => 2 L-Methionine + 2 5'-Deoxyadenosine + Protein N6-(lipoyl)lysine  (cytosol)

286. Formate acetyltransferase-glycine (rxn06768), EC 1.97.1.4
   S-Adenosyl-L-methionine + Dihydroflavodoxin + [Formate C-acetyltransferase]-glycine <=> L-Methionine + 5'-Deoxyadenosine + Flavodoxin semiquinone + [Formate C-acetyltransferase]-glycin-2-yl radical  (cytosol)

287. Aminotransferase (rxn11347)
   L-Methionine + 3MOP <=> L-Isoleucine + 4-methylthio 2-oxobutyrate  (cytosol)

288. D-Galactose:NAD+ 1-oxidoreductase (rxn00809), EC 1.1.1.21
   NADH + Dulcose => NAD + 3 H+ + Galactose  (cytosol)

289. aldose-1-epimerase (rxn08582), EC 5.1.3.3
   beta D-Galactose <=> Galactose  (cytosol)

290. D-Galactose:NADP+ 1-oxidoreductase (rxn00811), EC 1.1.1.21
   NADPH + Dulcose => NADP + 3 H+ + Galactose  (cytosol)

291. sn-Glycero-3-phospho-1-inositol glycerophosphohydrolase (rxn00889), EC 3.1.4.44, 3.1.4.46
   H2O + sn-glycero-3-Phospho-1-inositol => Glycerol-3-phosphate + L-Inositol  (cytosol)

292. 5-Methyltetrahyfrofolate:(acceptor) oxidoreductase (rxn00909), EC 1.5.1.20, 1.7.99.5
   5-10-Methylenetetrahydrofolate + FADH2 <=> FAD + 5-Methyltetrahydrofolate  (cytosol)

293. Phenol sulfate sulfohydrolase (rxn00925), EC 3.1.6.1
   H2O + Arylsulfate => Sulfate + H+ + Phenol  (cytosol)

294. Sulfate adenyltransferase (rxn09240), EC 2.7.7.4
   H2O + ATP + GTP + Sulfate => Phosphate + PPi + GDP + APS  (cytosol)

295. S-(5-deoxy-D-ribos-5-yl)-L-homocysteine homocysteine-lyase (rxn00955), EC 4.4.1.21
   H2O + S-Ribosylhomocysteine => D-Ribose + Homocysteine  (cytosol)

296. citrate hydro-lyase (rxn00973), EC 4.2.1.3
   Citrate <=> Isocitrate  (cytosol)

297. Carbamoyl-phosphate:putrescine carbamoyltransferase (rxn01020), EC 2.1.3.6
   Putrescine + Carbamoylphosphate => Phosphate + 2 H+ + N-Carbamoylputrescine  (cytosol)

298. ATP:cellobiose 6-phosphotransferase (rxn01049), EC 2.7.1.85
   ATP + CELB => ADP + cellobiose 6-phoshate  (cytosol)

299. 6-Phospho-beta-D-glucosyl-(1,4)-D-gluxose glucohydrolase (rxn00608), EC 3.2.1.86
   H2O + cellobiose 6-phoshate => D-Glucose + D-glucose-6-phosphate  (cytosol)

300. Amylomaltase (maltohexaose) (rxn08129), EC 2.4.1.25
   Maltose + Maltohexaose <=> D-Glucose + Maltoheptaose  (cytosol)

301. Glucokinase (rxn09502), EC 2.7.1.2
   ATP + D-Glucose => ADP + beta-D-Glucose 6-phosphate  (cytosol)

302. beta-glucosidase (methyl-alpha-D-glucoside) (rxn09978), EC 3.2.1.21
   H2O + alpha-Methyl-D-glucoside <=> D-Glucose + Methanol  (cytosol)

303. beta-glucosidase (rxn09979), EC 3.2.1.21
   H2O + beta-Methylglucoside <=> D-Glucose + Methanol  (cytosol)

304. Hydorogen-peroxide:hydrogen-peroxide oxidoreductase (rxn00427), EC 1.11.1.6, 1.11.1.7
   H2O2 + Methanol => 2 H2O + Formaldehyde  (cytosol)

305. Protein-L-glutamate-O4-methyl-ester acylhydrolase (rxn06196), EC 3.1.1.61
   H2O + Protein glutamate methyl ester <=> H+ + Methanol + Protein glutamate  (cytosol)

306. S-Adenosyl-L-methionine:protein-L-glutamate O-methyltransferase (rxn06195), EC 2.1.1.80
   S-Adenosyl-L-methionine + Protein glutamate => S-Adenosyl-homocysteine + Protein glutamate methyl ester  (cytosol)

307. Lactose 6-phosphate galactohydrolase (rxn01228), EC 3.2.1.23
   H2O + Lactose-6-phosphate => Phosphate + H+ + LACT  (cytosol)

308. Lactose galactohydrolase (rxn00816), EC 3.2.1.108, 3.2.1.23
   H2O + LACT => D-Glucose + Galactose  (cytosol)

309. butanoate:NAD+ delta2-oxidoreductase (rxn01237), EC 1.3.1.31
   NADH + H+ + 2-Butenoate => NAD + Butyrate  (cytosol)

310. Dihydrolipoamide:NAD+ oxidoreductase (rxn01241), EC 1.8.1.4
   NAD + Dihydrolipoamide <=> NADH + H+ + Lipoamide  (cytosol)

311. N-Acyl-O-acetylneuraminate O-acetylesterase (rxn01321), EC 3.1.1.53
   H2O + N-Acetyl-O-acetylneuraminate => Acetate + H+ + Neu5Ac  (cytosol)

312. 3-Hydroxy-2-methylpropanoate:NAD+ oxidoreductase (rxn01480), EC 1.1.1.31, 1.1.1.35
   NADH + H+ + 3-Oxo-2-methylpropanoate => NAD + 3-Hydroxyisobutyrate  (cytosol)

313. succinyl-CoA:3-hydroxy-3-methylglutarate CoA-transferase (rxn01503), EC 2.8.3.13
   Succinyl-CoA + Meglutol <=> Succinate + HMG-CoA  (cytosol)

314. Pyrimidine-5'-nucleotide phosphoribo(deoxyribo)hydrolase (rxn01562), EC 3.2.2.10
   H2O + Pyrimidine 5'-nucleotide => 3 H+ + ribose-5-phosphate + Pyrimidine  (cytosol)

315. Pyrimidine-nucleoside:orthophosphate alpha-D-ribosyltransferase (rxn01650), EC 2.4.2.2
   Phosphate + N-D-Ribosylpyrimidine <=> Pyrimidine + Ribose 1-phosphate  (cytosol)

316. Purine nucleoside:orthophosphate ribosyltransferase (rxn01684), EC 2.4.2.1
   Phosphate + H+ + Nebularine <=> Purine + Ribose 1-phosphate  (cytosol)

317. Allantoin amidohydrolase (rxn01748), EC 3.5.2.5
   H2O + Allantoin => H+ + Allantoate  (cytosol)

318. Lactaldehyde:NAD+ 1-oxidoreductase (rxn01835), EC 1.1.1.21
   NADH + H+ + 2-Oxopropanal => NAD + Lactaldehyde  (cytosol)

319. Cyclopentanol:NAD+ oxidoreductase (rxn01855), EC 1.1.1.163
   NADH + H+ + Cyclopentanone => NAD + Cyclopentanol  (cytosol)

320. Hydorogen-peroxide:hydrogen-peroxide oxidoreductase (rxn01932), EC 1.11.1.6
   3 O2 + 2 3-Hydroxyanthranilate => 3 H2O2 + Cinnavalininate  (cytosol)

321. (R)-10-Hydroxystearate 10-hydro-lyase (rxn02023), EC 4.2.1.53
   H2O + Oleate => (R)-10-Hydroxystearate  (cytosol)

322. D-O-Phosphoserine phosphohydrolase (rxn02046), EC 3.1.3.3
   H2O + D-O-Phosphoserine => Phosphate + H+ + D-Serine  (cytosol)

323. 2-Propyn-1-al:NAD+ oxidoreductase (rxn02106), EC 1.2.1.3
   H2O + NAD + 2-Propyn-1-al => NADH + 2 H+ + Propynoate  (cytosol)

324. dTDPglucose 4-epimerase (rxn02138), EC 5.1.3.2
   dTDPglucose <=> dTDP-galactose  (cytosol)

325. 2-Acetolactate methylmutase (rxn02187), EC 5.4.99.3, 1.1.1.86
   2-Oxo-3-hydroxyisovalerate => ALCTT  (cytosol)

326. 3'-Ribonucleotide phosphohydrolase (rxn02195), EC 3.1.3.6
   H2O + 3'-Ribonucleotide => Phosphate + H+ + Ribonucleoside  (cytosol)

327. (2R,3S)-2,3-dimethylmalate hydro-lyase (dimethylmaleate-forming) (rxn02203), EC 4.2.1.85
   (2R,3S)-2,3-Dimethylmalate <=> H2O + Dimethylmaleic acid  (cytosol)

328. 2,5-Dihydroxypyridine:oxygen 5,6-oxidoreductase (rxn02293), EC 1.13.11.9
   H2O + O2 + 2,5-Dihydroxypyridine => Formate + 2 H+ + Maleamate  (cytosol)

329. Formyl-L-methionyl peptide amidohydrolase (rxn06947), EC 3.5.1.88
   H2O + Formyl-L-methionyl peptide <=> Formate + H+ + Methionyl peptide  (cytosol)

330. 1-Palmitoylglycerol-3-phosphate:NADP+ oxidoreductase (rxn02410), EC 1.1.1.101
   NADPH + H+ + Palmitoylglycerone phosphate => NADP + 1-Palmitoylglycerol 3-phosphate  (cytosol)

331. Nucleoside-2',3'-cyclic-phosphate 3'-nucleotidohydrolase (rxn02454), EC 3.1.4.16
   H2O + 2',3'-Cyclic nucleotide => Nucleoside 3'-phosphate  (cytosol)

332. Galactosylglycerol galactohydrolase (rxn02581), EC 3.2.1.23
   H2O + Galactosylglycerol => Glycerol + Galactose  (cytosol)

333. (S,S)-Butane-2,3-diol:NAD+ oxidoreductase (rxn02632), EC 1.1.1.76
   NAD + (S,S)-2,3-Butanediol <=> NADH + H+ + (S)-Acetoin  (cytosol)

334. Digalactosylceramide galactohydrolase (rxn02822), EC 3.2.1.22
   H2O + Digalactosylceramide => Galactose + Cerebroside  (cytosol)

335. L-Glutaminyl-peptide gamma-gluramyltransferase (cyclizing) (rxn02849), EC 2.3.2.5
   H+ + L-Glutaminyl-peptide => NH3 + 5-Oxoprolyl-peptide  (cytosol)

336. N-Acetylmuramoyl-Ala amidohydrolase (rxn02875), EC 3.5.1.28
   H2O + N-Acetylmuramoyl-Ala <=> L-Alanine + N-Acetyl-D-muramoate  (cytosol)

337. g-glutamyltransferase (rxn09521), EC 2.3.2.2
   L-Alanine + GSH <=> Cys-Gly + 5-L-Glutamyl-L-alanine  (cytosol)

338. N-Acetylmuramoyl-Ala amidohydrolase (rxn14346), EC 3.5.1.28
   H2O + N-Acetylmuramoyl-Ala <=> L-Alanine + N-Acetylmuramate  (cytosol)

339. O-Succinylbenzoyl-CoA 1,4-dihydroxy-2-naphthoate-lyase (rxn02898), EC 4.1.3.36
   Succinylbenzoyl-CoA => CoA + 1-4-Dihydroxy-2-naphthoate  (cytosol)

340. Trihexosylceramide N-acetylhexosaminohydrolase (rxn02922), EC 3.2.1.52
   H2O + Globoside => N-Acetyl-D-chondrosamine + Trihexosylceramide  (cytosol)

341. (S)-4-Amino-5-oxopentanoate:NADP+ 5-oxidoreductase (rxn02990), EC 1.2.1.41
   NADP + Phosphate + L-Glutamate1-semialdehyde <=> NADPH + L-Glutamyl 1-phosphate  (cytosol)

342. Androstan-3alpha,17beta-diol:NAD+ oxidoreductase (rxn03008), EC 1.1.1.53
   NADH + H+ + Androstanolone => NAD + Androstan-3alpha,17beta-diol  (cytosol)

343. Glycoprotein-N-acetyl-D-glucosaminyl-phospho-D-mannose (rxn03036), EC 3.1.4.45
   H2O + Glycoprotein N-acetyl-D-glucosaminyl-phospho-D-mannose => N-Acetyl-D-glucosamine + Glycoprotein phospho-D-mannose  (cytosol)

344. beta-D-Galactopyranosyl-(13)-N-acetyl-D-hexosamine:phosphate (rxn03634), EC 2.4.1.211
   Phosphate + H+ + Lacto-N-biose <=> N-Acetyl-D-glucosamine + D-Galactose 1-phosphate  (cytosol)

345. ATP:N-acetyl-D-glucosamine 1-phosphotransferase (rxn13990), EC 2.7.1.162
   ATP + N-Acetyl-D-glucosamine <=> ADP + N-Acetyl-D-glucosamine1-phosphate  (cytosol)

346. ATP:L-methione S-adenosyltransferase (rxn03264), EC 2.5.1.6
   H2O + ATP + Selenomethionine <=> Phosphate + PPi + Se-Adenosylselenomethionine  (cytosol)

347. dTDP-6-deoxy-L-mannose:NADP+ 4-oxidoreductase (rxn03269), EC 1.1.1.133
   NADPH + H+ + GDP-4-oxo-L-rhamnose => NADP + GDP-L-rhamnose  (cytosol)

348. rxn03282, EC 1.1.1.1
   NAD + 5beta-Cholestane-3alpha,7alpha,26-triol <=> NADH + H+ + 3alpha,7alpha-Dihydroxy-5beta-cholestan-26-al  (cytosol)

349. 3alpha,7alpha-Dihydroxy-5beta-cholestan-26-al:NAD+ oxidoreductase (rxn03106), EC 1.2.1.3
   H2O + NAD + 3alpha,7alpha-Dihydroxy-5beta-cholestan-26-al => NADH + 2 H+ + 3alpha,7alpha-Dihydroxy-5beta-cholestanate  (cytosol)

350. Propanoyl-CoA:acetyl-CoA C-acyltransferase (rxn03288), EC 2.3.1.16
   CoA + 3alpha,7alpha-Dihydroxy-5beta-24-oxocholestanoyl-CoA => Propionyl-CoA + Chenodeoxyglycocholoyl-CoA  (cytosol)

351. Selenocystathionine Lysteine-lyase (deaminating) (rxn03374), EC 4.4.1.1
   H2O + Selenocystathionine <=> NH3 + 2-Oxobutyrate + Selenocysteine  (cytosol)

352. Se-Adenosylselenohomocysteine hydrolase (rxn03378), EC 3.3.1.1
   H2O + Se-Adenosylselenohomocysteine <=> Adenosine + Selenohomocysteine  (cytosol)

353. Bilirubin beta-diglucuronide glucuronosohydrolase (rxn03387), EC 3.2.1.31
   2 H2O + 4 H+ + Bilirubin-bisglucuronoside => 2 Glucuronate + D-Urobilinogen  (cytosol)

354. Bilirubin beta-diglucuronide glucuronosohydrolase (rxn11641), EC 1.-.-.-, 3.2.1.31
   2 H2O + 6 H+ + Bilirubin-bisglucuronoside + Donor <=> 2 Glucuronate + D-Urobilinogen + Oxidized donor  (cytosol)

355. Undecaprenyl-diphospho-N-acetylmuramoyl-(N-acetylglucosamine)- (rxn03409), EC 6.3.1.2
   ATP + NH3 + Undecaprenyl-diphospho-N-acetylmuramoyl--N-acetylglucosamine-L-ala-D-glu-meso-2-6-diaminopimeloyl-D-ala-D-ala => ADP + Phosphate + H+ + Undecaprenyl-diphospho-N-acetylmuramoyl-(N-acetylglucosamine)-L-alanyl-D-glutaminyl-meso-2,6-diaminopimeloyl-D-alanyl-D-alanine  (cytosol)

356. Gal-beta1->3GalNAc-beta1->4Gal-beta1->4Glc-beta1->1'Cer (rxn03462), EC 3.2.1.23
   H2O + GA1 => Galactose + GA2  (cytosol)

357. beta-D-Galactosyl-1,4-beta-D-glucosylceramide (rxn02495), EC 3.2.1.52
   H2O + GA2 => N-Acetyl-D-chondrosamine + LacCer  (cytosol)

358. Acylneuraminyl hydrolase (rxn03465), EC 3.2.1.18
   H2O + GQ1 => Neu5Ac + GT1b  (cytosol)

359. rxn03467, EC 3.2.1.18
   H2O + GT1b => Neu5Ac + GD1b  (cytosol)

360. Mercaptoethanol:cyanide sulfurtransferase (rxn03524), EC 2.8.1.2
   HCN + Thioglycol <=> H+ + Ethanol + Thiocyanate  (cytosol)

361. rxn03548, EC 1.1.1.1
   trans-3-Chloro-2-propene-1-ol => 2 H+ + 3-Chloroallyl aldehyde  (cytosol)

362. ADPglucose:sn-glycerol-3-phosphate 2-beta-D-glucosyltransferase (rxn03553), EC 1.2.1.3
   H2O + 3-Chloroallyl aldehyde => 3 H+ + cis-3-Chloroacrylic acid  (cytosol)

363. rxn03549, EC 1.1.1.1
   cis-3-Chloro-2-propene-1-ol => 2 H+ + 3-Chloroallyl aldehyde  (cytosol)

364. trans-hexaprenyltranstransferase (rxn03891), EC 2.5.1.30
   Isopentenyldiphosphate + all-trans-Hexaprenyl diphosphate => PPi + all-trans-Heptaprenyl diphosphate  (cytosol)

365. UDPMurAc(oyl-L-Ala-D-gamma-Glu-L-Lys-D-Ala-D-Ala):undecaprenyl- (rxn03902), EC 2.7.8.13
   Undecaprenylphosphate + UDP-N-acetylmuramoyl-L-alanyl-D-glutamyl-L-lysyl-D-alanyl-D-alanine <=> UMP + N-acetylmuramoyl-L-alanyl-D-glutamyl-L-lysyl-D-alanyl-D-alanine-diphosphoundecaprenol  (cytosol)

366. UDP-N-acetylglucosamine-N-acetylmuramyl-(pentapeptide)pyrophosphoryl-undecaprenol N-acetylglucosamine transferase (rxn03405), EC 2.4.1.227
   UDP-N-acetylglucosamine + N-acetylmuramoyl-L-alanyl-D-glutamyl-L-lysyl-D-alanyl-D-alanine-diphosphoundecaprenol <=> UDP + Undecaprenyl-diphospho-N-acetylmuramoyl-(N-acetylglucosamine)-L-alanyl-D-glutamyl-L-lysyl-D-alanyl-D-alanine  (cytosol)

367. Undecaprenyl-diphospho-N-acetylmuramoyl-(N-acetylglucosamine)- (rxn03406), EC 6.3.1.2
   ATP + NH3 + Undecaprenyl-diphospho-N-acetylmuramoyl-(N-acetylglucosamine)-L-alanyl-D-glutamyl-L-lysyl-D-alanyl-D-alanine => ADP + Phosphate + H+ + Undecaprenyl-diphospho-N-acetylmuramoyl-(N-acetylglucosamine)-L-alanyl-D-glutaminyl-L-lysyl-D-alanyl-D-alanine  (cytosol)

368. ATP:5-dehydro-2-deoxy-D-gluconate 6-phosphotransferase (rxn03932), EC 2.7.1.92
   ATP + DKH <=> ADP + DKHP  (cytosol)

369. (R)-2-Hydroxyacid:NADP+ oxidoreductase (rxn03964), EC 1.1.1.272
   NADP + (S)-3-Sulfolactate <=> NADPH + H+ + 3-Sulfopyruvate  (cytosol)

370. L-serine:NADP+ 3-oxidoreductase (rxn04137), EC 1.1.1.276
   NADPH + H+ + 2-Aminomalonate semialdehyde => NADP + L-Serine  (cytosol)

371. 2,3-Dihydroxybenzoate:L-serine ligase (rxn01097), EC 6.3.2.14
   ATP + L-Serine + 2,3-Dihydroxybenzoate => ADP + Phosphate + H+ + 2,3-Dihydroxy-N-benzoyl-L-serine  (cytosol)

372. 2,3-Dihydroxybenzoate:L-serine ligase (rxn01098), EC 6.3.2.14
   ATP + L-Serine + 2,3-Dihydroxybenzoate => PPi + AMP + 2,3-Dihydroxy-N-benzoyl-L-serine  (cytosol)

373. rxn04866, EC 1.1.1.271
   NADPH + H+ + GDP-4-keto-6-L-deoxygalactose => NADP + GDP-L-fucose  (cytosol)

374. GDP-L-fucose:beta-D-galactosyl-R 2-fucosyltransferase (rxn06581), EC 2.4.1.69
   GDP-L-fucose + beta-D-Galactosyl-R <=> GDP + alpha-L-Fucosyl-1,2-beta-D-galactosyl-R  (cytosol)

375. L-iditol:NAD+ 2-oxidoreductase (rxn04943), EC 1.1.1.14
   NADH + H+ + L-Sorbose => NAD + L-Iditol  (cytosol)

376. CoA:NADP+ oxidoreductase (rxn04960), EC 1.8.1.14
   NADPH + H+ + CoA-disulfide => NADP + 2 CoA  (cytosol)

377. di-trans,poly-cis-decaprenyl-diphosphate:isopentenyl-diphosphate (rxn05030), EC 2.5.1.31
   Isopentenyldiphosphate + all trans Decaprenyl diphosphate => PPi + Bactoprenyl diphosphate  (cytosol)

378. murein polymerizing transglycosylase 2 (three linked units) (rxn08958)
   Undecaprenyl-diphospho-N-acetylmuramoyl--N-acetylglucosamine-L-ala-D-glu-meso-2-6-diaminopimeloyl-D-ala-D-ala + two linked disacharide pentapeptide murein units (uncrosslinked, middle of chain) <=> Bactoprenyl diphosphate + three linked disacharide pentapeptide murein units (uncrosslinked, middle of chain)  (cytosol)

379. murein crosslinking transpeptidase 1A:(A2pm->D-ala) (periplasm) (rxn08889)
   three linked disacharide pentapeptide murein units (uncrosslinked, middle of chain) <=> 2 D-Alanine + three disacharide linked murein units (pentapeptide crosslinked tetrapeptide (A2pm->D-ala) tetrapeptide corsslinked tetrapeptide (A2pm->D-ala)) (middle of chain)  (cytosol)

380. murein D,D-carboxypeptidase (murein5px4p) (periplasm) (rxn08890), EC 3.4.16.4
   H2O + two disacharide linked murein units, pentapeptide crosslinked tetrapeptide (A2pm->D-ala) (middle of chain) <=> D-Alanine + two disacharide linked murein units, tetrapeptide corsslinked tetrapeptide (A2pm->D-ala) (middle of chain)  (cytosol)

381. murein D,D-carboxypeptidase (murein5px4px4p) (periplasm) (rxn08891), EC 3.4.16.4
   H2O + three disacharide linked murein units (pentapeptide crosslinked tetrapeptide (A2pm->D-ala) tetrapeptide corsslinked tetrapeptide (A2pm->D-ala)) (middle of chain) <=> D-Alanine + three disacharide linked murein units (tetrapeptide crosslinked tetrapeptide (A2pm->D-ala) & tetrapeptide corsslinked tetrapeptide (A2pm->D-ala)) (middle of chain)  (cytosol)

382. murein D,D-carboxypeptidase (murein5p5p) (periplasm) (rxn08892), EC 3.4.16.4
   H2O + two linked disacharide pentapeptide murein units (uncrosslinked, middle of chain) <=> D-Alanine + two linked disacharide pentapeptide and tetrapeptide murein units (uncrosslinked, middle of chain)  (cytosol)

383. murein D,D-carboxypeptidase (murein5p4p) (periplasm) (rxn08893), EC 3.4.16.4
   H2O + two linked disacharide pentapeptide and tetrapeptide murein units (uncrosslinked, middle of chain) <=> D-Alanine + two linked disacharide tetrapeptide murein units (uncrosslinked, middle of chain)  (cytosol)